Butanoate metabolism in Actinoplanes sp. (strain ATCC 31044 / CBS 674.73 / SE50/110)
Subsystem of Path2Models BMID000000142393, a genome-scale metabolic model of Actinoplanes sp. (strain ATCC 31044 / CBS 674.73 / SE50/110). It holds 19 reactions and 38 genes.
The model assigns no subsystems; reactions are grouped by the KEGG pathway of their KEGG reaction, so a group may be only a fragment of its pathway. Arrows are two-way because the pipeline did not curate directions.

1. (S)-3-Hydroxybutanoyl-CoA hydro-lyase, EC 4.2.1.-, 4.2.1.116, 4.2.1.17, 4.2.1.55
   H2O + crotonoyl-CoA(4-) ⇌ (S)-3-hydroxybutanoyl-CoA(4-)  (intracellular)
   Genes: ACPL_2500 or ACPL_4503
   KEGG R03026

2. (S)-3-Hydroxybutanoyl-CoA:NAD+ oxidoreductase, EC 1.1.1.157, 1.1.1.211, 1.1.1.35
   H(+) + NADH(2-) + acetoacetyl-CoA(4-) ⇌ (S)-3-hydroxybutanoyl-CoA(4-) + NAD(+)  (intracellular)
   Genes: ACPL_2500 or ACPL_7436
   KEGG R01975

3. (S)-3-Hydroxybutanoyl-CoA 3-epimerase, EC 5.1.2.3
   (R)-3-hydroxybutanoyl-CoA(4-) ⇌ (S)-3-hydroxybutanoyl-CoA(4-)  (intracellular)
   Genes: ACPL_2500
   KEGG R03276

4. (S)-3-Hydroxybutanoyl-CoA:NADP+ oxidoreductase, EC 1.1.1.157, 1.1.1.35
   H(+) + acetoacetyl-CoA(4-) + NADPH ⇌ (S)-3-hydroxybutanoyl-CoA(4-) + NADP(+)  (intracellular)
   Genes: ACPL_7436 or ACPL_2500
   KEGG R01976

5. Succinate-semialdehyde:NADP+ oxidoreductase, EC 1.2.1.16, 1.2.1.79
   2 H(+) + succinate(2-) + NADPH ⇌ 4-oxobutanoate + H2O + NADP(+)  (intracellular)
   Genes: ACPL_3084 or ACPL_4079
   KEGG R00714

6. Succinate-semialdehyde:NAD+ oxidoreductase, EC 1.2.1.16, 1.2.1.24
   2 H(+) + NADH(2-) + succinate(2-) ⇌ 4-oxobutanoate + H2O + NAD(+)  (intracellular)
   Genes: ACPL_3084 or ACPL_4079
   KEGG R00713

7. (R)-3-Hydroxybutanoate:NAD+ oxidoreductase, EC 1.1.1.30
   (R)-3-hydroxybutanoate + NAD(+) ⇌ H(+) + NADH(2-) + acetoacetate  (intracellular)
   Genes: ACPL_2746
   KEGG R01361

8. (S)-3-hydroxy-3-methylglutaryl-CoA acetoacetate-lyase (acetyl-CoA-forming), EC 4.1.3.4
   acetoacetate + acetyl-CoA(4-) ⇌ (3S)-3-hydroxy-3-methylglutaryl-CoA(5-)  (intracellular)
   Genes: ACPL_145
   KEGG R01360

9. succinyl-CoA:acetoacetate CoA-transferase, EC 2.8.3.5
   acetoacetate + succinyl-CoA(5-) ⇌ acetoacetyl-CoA(4-) + succinate(2-)  (intracellular)
   Genes: ACPL_3243 or ACPL_3244
   KEGG R00410

10. Acetyl-CoA:acetyl-CoA C-acetyltransferase, EC 2.3.1.16, 2.3.1.9
   CoA + acetoacetyl-CoA(4-) ⇌ 2 acetyl-CoA(4-)  (intracellular)
   Genes: ACPL_2501 or ACPL_5497 or ACPL_5738 or ACPL_7418 or ACPL_948
   KEGG R00238

11. Acetyl-CoA:formate C-acetyltransferase, EC 1.97.1.4, 2.3.1.54
   CoA + pyruvate ⇌ acetyl-CoA(4-) + formate  (intracellular)
   Genes: ACPL_1531 or ACPL_1618 or ACPL_193 or ACPL_194 or ACPL_195 or ACPL_2053 or ACPL_3123 or ACPL_3124 or ACPL_4513 or ACPL_4865 or ACPL_4866 or ACPL_4867 or ACPL_7730
   KEGG R00212

12. pyruvate:ferredoxin 2-oxidoreductase (CoA-acetylating), EC 1.2.7.-, 1.2.7.1
   H(+) + CO(2) + reduced ferredoxin + acetyl-CoA(4-) ⇌ CoA + oxidized ferredoxin + pyruvate  (intracellular)
   Genes: ACPL_1531 or ACPL_1618 or ACPL_193 or ACPL_194 or ACPL_195 or ACPL_2053 or ACPL_3123 or ACPL_3124 or ACPL_4513 or ACPL_4865 or ACPL_4866 or ACPL_4867 or ACPL_7730
   KEGG R01196

13. pyruvate:pyruvate acetaldehydetransferase (decarboxylating), EC 2.2.1.6, 4.1.3.18
   H(+) + 2 pyruvate ⇌ CO(2) + 2-acetyllactate  (intracellular)
   Genes: ACPL_7370 or ACPL_7371 or ACPL_7401
   KEGG R00006, R00226

14. L-glutamate 1-carboxy-lyase (4-aminobutanoate-forming), EC 4.1.1.15, 4.1.1.19
   H(+) + L-glutamate ⇌ CO(2) + 4-aminobutanoate  (intracellular)
   Genes: ACPL_4149
   KEGG R00261

15. 4-aminobutanoate:2-oxoglutarate aminotransferase, EC 2.6.1.19
   4-oxobutanoate + L-glutamate ⇌ 4-aminobutanoate + 2-oxoglutarate  (intracellular)
   Genes: ACPL_4080
   KEGG R01648

16. 4-aminobutyrate transaminase (pyruvate dependent), EC 2.6.1.-, 2.6.1.96
   4-oxobutanoate + L-alanine zwitterion ⇌ 4-aminobutanoate + pyruvate  (intracellular)
   Genes: ACPL_4080
   KEGG R10178

17. Succinate:ubiquinone oxidoreductase, EC 1.3.5.1
   succinate(2-) + Ubiquinone ⇌ Ubiquinol + fumarate(2-)  (intracellular)
   Genes: ACPL_1721 or ACPL_1722 or ACPL_1723 or ACPL_7654 or ACPL_7655
   KEGG R02164

18. Butanoyl-CoA:(acceptor) 2,3-oxidoreductase, EC 1.3.1.44, 1.3.8.1, 1.3.99.2
   H(+) + NADH(2-) + crotonoyl-CoA(4-) ⇌ butanoyl-CoA + NAD(+)  (intracellular)
   Genes: ACPL_5569
   KEGG R01171

19. Butanoyl-CoA:oxygen 2-oxidoreductase, EC 1.3.3.6, 1.3.8.1, 1.3.8.7, 1.3.99.-, 1.3.99.2, 1.3.99.3
   H(+) + crotonoyl-CoA(4-) + FADH2 ⇌ H(+) + butanoyl-CoA + FAD  (intracellular)
   Genes: ACPL_5569
   KEGG R01175